Reactions with no subsystem in Lacticaseibacillus paracasei subsp. paracasei (part 2 of 2)
Subsystem of Lactobacillus paracasei subsp. paracasei CNCM I-4649 (Tjmoutinho/Lactobacillus), a genome-scale metabolic model of Lacticaseibacillus paracasei subsp. paracasei. It holds 285 reactions and 211 genes.

138. isohexadecanoyl-Diacylglycerol kinase, EC 2.7.1.107
   ATP + 1,2-Diisohexadecanoyl-sn-glycerol ⇌ ADP + 1,2-diisohexadecanoyl-sn-glycerol 3-phosphate  (cytosol)
   Genes: 1256211_._3_._peg_._2078

139. isohexadecanoyl-phosphatidate cytidylyltransferase, EC 2.7.7.41
   CTP + 1,2-diisohexadecanoyl-sn-glycerol 3-phosphate ⇌ PPi + H+ + CDP-1,2-diisohexadecanoylglycerol  (cytosol)
   Genes: 1256211_._3_._peg_._2090

140. palmitoyl-lipoteichoic acid synthesis (n=24), unlinked, D-alanine substituted
   24 ATP + 24 D-Alanine + Palmitoyllipoteichoic acid (n=24), linked, unsubstituted → 24 PPi + 24 AMP + 48 H+ + Palmitoyllipoteichoic acid (n=24), linked, D-alanine substituted  (cytosol)
   Genes: 1256211_._3_._peg_._148

141. isohexadecanoyl-lipoteichoic acid synthesis (n=24), unlinked, D-alanine substituted
   24 ATP + 24 D-Alanine + Isohexadecanoyllipoteichoic acid (n=24), linked, unsubstituted → 24 PPi + 24 AMP + 48 H+ + Isohexadecanoyllipoteichoic acid (n=24), linked, D-alanine substituted  (cytosol)
   Genes: 1256211_._3_._peg_._148

142. fatty-acid--CoA ligase (hexadecenoate), peroxisomal
   ATP + CoA + hexadecenoate → PPi + AMP + Hexadecenoyl-CoA  (cytosol)
   Genes: 1256211_._3_._peg_._2524

143. Maltodextrin glucosidase (dextrin)
   5 H2O + Dextrin → 6 D-Glucose  (cytosol)
   Genes: 1256211_._3_._peg_._165 or 1256211_._3_._peg_._2332

144. anteisopentadecanoyl-lipoteichoic acid synthesis (n=24), linked, glucose substituted, EC 2.4.1.52
   24 UDP-glucose + Anteisopentadecanoyllipoteichoic acid (n=24), linked, unsubstituted ⇌ 24 UDP + Anteisopentadecanoyllipoteichoic acid (n=24), linked, glucose substituted  (cytosol)
   Genes: 1256211_._3_._peg_._1251 or 1256211_._3_._peg_._1252

145. UDPglucosamine 4-epimerase, EC 5.1.3.16
   UDP-glucosamine ⇌ UDP-galactosamine  (cytosol)
   Genes: 1256211_._3_._peg_._206 or 1256211_._3_._peg_._2629

146. Arbutin 6-phosphate glucohydrolase, EC 3.2.1.86
   H2O + Arbutin-6P ⇌ D-glucose-6-phosphate + Quinol  (cytosol)
   Genes: 1256211_._3_._peg_._2718 or 1256211_._3_._peg_._2868 or 1256211_._3_._peg_._822

147. 6-phospho-beta-glucosidase
   H2O + Salicin-6P → D-glucose-6-phosphate + Saligenin  (cytosol)
   Genes: 1256211_._3_._peg_._2718 or 1256211_._3_._peg_._2868 or 1256211_._3_._peg_._822

148. ATP:erythritol 4-phosphotransferase, EC 2.7.1.27
   ATP + Phycite ⇌ ADP + D-Erythritol 4-phosphate  (cytosol)
   Genes: 1256211_._3_._peg_._1918 or 1256211_._3_._peg_._2651

149. rxn04132
   H2O + 5-Hydroxyisourate → CO2 + H+ + (R)-Allantoin  (cytosol)

150. L-Lactate dehydrogenase (menaquinone), EC 1.1.2.3
   L-Lactate + Menaquinone 8 → Pyruvate + Menaquinol 8  (cytosol)
   Genes: 1256211_._3_._peg_._2762 or 1256211_._3_._peg_._2980 or 1256211_._3_._peg_._395 or 1256211_._3_._peg_._657

151. ATP:viomycin O-phosphotransferase, EC 2.7.1.103
   ATP + Viomycin ⇌ ADP + H+ + O-Phosphoviomycin  (cytosol)
   Genes: 1256211_._3_._peg_._2078

152. anteisopentadecanoyl-Diacylglycerol kinase, EC 2.7.1.107
   ATP + 1,2-Dianteisopentadecanoyl-sn-glycerol ⇌ ADP + 1,2-dianteisopentadecanoyl-sn-glycerol 3-phosphate  (cytosol)
   Genes: 1256211_._3_._peg_._2078

153. anteisopentadecanoyl-phosphatidate cytidylyltransferase, EC 2.7.7.41
   CTP + 1,2-dianteisopentadecanoyl-sn-glycerol 3-phosphate ⇌ PPi + H+ + CDP-1,2-dianteisopentadecanoylglycerol  (cytosol)
   Genes: 1256211_._3_._peg_._2090

154. anteisopentadecanoyl-lipoteichoic acid synthesis (n=24), unlinked, D-alanine substituted
   24 ATP + 24 D-Alanine + Anteisopentadecanoyllipoteichoic acid (n=24), linked, unsubstituted → 24 PPi + 24 AMP + 47 H+ + Anteisopentadecanoyllipoteichoic acid (n=24), linked, D-alanine substituted  (cytosol)
   Genes: 1256211_._3_._peg_._148

155. Se-Adenosylselenohomocysteine hydrolase, EC 3.3.1.1
   H2O + Se-Adenosylselenohomocysteine ⇌ Adenosine + Selenohomocysteine  (cytosol)
   Genes: 1256211_._3_._peg_._1471

156. ATP:protein-L-histidine N(pi)-phosphotransferase, EC 2.7.13.1
   ATP + Protein histidine ⇌ ADP + H+ + Protein N-pros-phosphohistidine  (cytosol)
   Genes: 1256211_._3_._peg_._1017 or 1256211_._3_._peg_._970

157. FACOAL140(ISO), EC 6.2.1.3
   ATP + CoA + fa1 → PPi + AMP + fa1coa  (cytosol)
   Genes: 1256211_._3_._peg_._2524

158. isotetradecanoyl-lipoteichoic acid synthesis (n=24), linked, glucose substituted, EC 2.4.1.52
   24 UDP-glucose + Isotetradecanoyllipoteichoic acid (n=24), linked, unsubstituted ⇌ 24 UDP + Isotetradecanoyllipoteichoic acid (n=24), linked, glucose substituted  (cytosol)
   Genes: 1256211_._3_._peg_._1251 or 1256211_._3_._peg_._1252

159. rxn06750, EC 2.4.99.8
   CMP-N-acetylneuraminate + GM2 ⇌ CMP + H+ + GD2  (cytosol)
   Genes: 1256211_._3_._peg_._1664

160. PPTT, EC 2.5.1.-, 2.5.1.33
   Isopentenyldiphosphate + pendp → PPi + H+ + all-trans-Hexaprenyl diphosphate  (cytosol)
   Genes: (1256211_._3_._peg_._2314 or 1256211_._3_._peg_._450) or 1256211_._3_._peg_._2313

161. trans-hexaprenyltranstransferase, EC 2.5.1.-, 2.5.1.30
   Isopentenyldiphosphate + all-trans-Hexaprenyl diphosphate → PPi + H+ + all-trans-Heptaprenyl diphosphate  (cytosol)
   Genes: (1256211_._3_._peg_._2314 or 1256211_._3_._peg_._450) and 1256211_._3_._peg_._2313

162. rxn12008, EC 2.5.1.-
   Isopentenyldiphosphate + all-trans-Heptaprenyl diphosphate → PPi + H+ + Farnesylfarnesylgeraniol  (cytosol)

163. [Protein]-L-serine epimerase, EC 5.1.1.16
   Protein serine ⇌ [Protein]-D-serine  (cytosol)
   Genes: 1256211_._3_._peg_._12

164. FACOAL170(ISO), EC 6.2.1.3
   ATP + CoA + fa11 → PPi + AMP + fa11coa  (cytosol)
   Genes: 1256211_._3_._peg_._2524

165. CMP-N-acetylneuraminate:alpha-N-acetylneuraminyl-2,3-beta-D-galactoside alpha-2,8-N-acetylneuraminyltransferase, EC 2.4.99.8
   CMP-N-acetylneuraminate + alpha-N-Acetylneuraminyl-2,3-beta-D-galactosyl-R ⇌ CMP + H+ + alpha-N-Acetylneuraminyl-2,8-alpha-N-acetylneuraminyl-2,3-beta-D- galactosyl-R  (cytosol)
   Genes: 1256211_._3_._peg_._1664

166. S-Methyl-3-phospho-1-thio-D-glycerate phosphohydrolase, EC 3.1.3.14
   H2O + S-Methyl-3-phospho-1-thio-D-glycerate ⇌ Phosphate + H+ + S-Methyl-1-thio-D-glycerate  (cytosol)
   Genes: 1256211_._3_._peg_._260

167. isohexadecanoyl-lipoteichoic acid synthesis (n=24), linked, glucose substituted, EC 2.4.1.52
   24 UDP-glucose + Isohexadecanoyllipoteichoic acid (n=24), linked, unsubstituted ⇌ 24 UDP + Isohexadecanoyllipoteichoic acid (n=24), linked, glucose substituted  (cytosol)
   Genes: 1256211_._3_._peg_._1251 or 1256211_._3_._peg_._1252

168. Lysolecithin 2,3-acylmutase, EC 5.4.1.1
   3-Lysolecithin ⇌ 2-Lysolecithin  (cytosol)
   Genes: 1256211_._3_._peg_._1933 or 1256211_._3_._peg_._2844

169. FACOAL150(ISO), EC 6.2.1.3
   ATP + CoA + fa3 → PPi + AMP + fa3coa  (cytosol)
   Genes: 1256211_._3_._peg_._2524

170. Dihydrolipoamide:NAD+ oxidoreductase, EC 1.8.1.4
   NAD + Dihydrolipoamide ⇌ NADH + H+ + Lipoamide  (cytosol)
   Genes: 1256211_._3_._peg_._1540 or 1256211_._3_._peg_._2763

171. 2-oxoglutarate:[dihydrolipoyllysine-residue succinyltransferase]-lipoyllysine 2-oxidoreductase (decarboxylating, acceptor-succinylating), EC 1.2.4.2
   2-Oxoglutarate + H+ + Lipoamide ⇌ CO2 + S-Succinyldihydrolipoamide  (cytosol)
   Genes: 1256211_._3_._peg_._1220

172. diacylglycerol kinase (n-C12:0), EC 2.7.1.107
   ATP + 1,2-Diacyl-sn-glycerol didodecanoyl ⇌ ADP + 1,2-didodecanoyl-sn-glycerol 3-phosphate  (cytosol)
   Genes: 1256211_._3_._peg_._2078

173. CDP-diacylglycerol synthetase (n-C12:0), EC 2.7.7.41
   CTP + 1,2-didodecanoyl-sn-glycerol 3-phosphate ⇌ PPi + H+ + CDP-1,2-didodecanoylglycerol  (cytosol)
   Genes: 1256211_._3_._peg_._2090

174. 6-phospho-beta-D-glucosyl-(1->4)-D-glucose 6-phosphoglucohydrolase, EC 3.2.1.86
   H2O + cellobiose 6-phoshate → D-Glucose + D-glucose-6-phosphate  (cytosol)
   Genes: (1256211_._3_._peg_._2718 or 1256211_._3_._peg_._2868 or 1256211_._3_._peg_._822) or (1256211_._3_._peg_._2718 or 1256211_._3_._peg_._2868 or 1256211_._3_._peg_._822)

175. Undecaprenyl-diphospho-N-acetylmuramoyl-(N-acetylglucosamine)-, EC 6.3.1.2
   ATP + NH3 + Undecaprenyl-diphospho-N-acetylmuramoyl--N-acetylglucosamine-L-ala-D-glu-meso-2-6-diaminopimeloyl-D-ala-D-ala → ADP + Phosphate + H+ + Undecaprenyl-diphospho-N-acetylmuramoyl-(N-acetylglucosamine)-L-alanyl-D-glutaminyl-meso-2,6-diaminopimeloyl-D-alanyl-D-alanine  (cytosol)
   Genes: 1256211_._3_._peg_._1395

176. adenylate kinase (Inorganic triphosphate)
   AMP + Triphosphate ⇌ ADP + PPi  (cytosol)
   Genes: 1256211_._3_._peg_._718

177. rxn04133
   H2O + 5-Hydroxyisourate → CO2 + H+ + Allantoin  (cytosol)

178. hydrogen peroxide reductase (thioredoxin), EC 1.11.1.-
   H2O2 + trdrd → 2 H2O + trdox  (cytosol)
   Genes: Thioredoxin or Thioredoxin

179. Cystathionine L-homocysteine-lyase (deaminating), EC 4.4.1.8
   H2O + Cystathionine → NH3 + Pyruvate + Homocysteine  (cytosol)
   Genes: 1256211_._3_._peg_._1249

180. isotetradecanoyl-Diacylglycerol kinase, EC 2.7.1.107
   ATP + 1,2-Diisotetradecanoyl-sn-glycerol ⇌ ADP + 1,2-diisotetradecanoyl-sn-glycerol 3-phosphate  (cytosol)
   Genes: 1256211_._3_._peg_._2078

181. isotetradecanoyl-phosphatidate cytidylyltransferase, EC 2.7.7.41
   CTP + 1,2-diisotetradecanoyl-sn-glycerol 3-phosphate ⇌ PPi + H+ + CDP-1,2-diisotetradecanoylglycerol  (cytosol)
   Genes: 1256211_._3_._peg_._2090

182. S-Alkyl-L-cysteine S-oxide alkyl-sulfenate-lyase, EC 4.4.1.4
   S-Alkyl-L-cysteine S-oxide ⇌ Dehydroalanine + Alkyl sulfenate  (cytosol)
   Genes: 1256211_._3_._peg_._1249

183. fatty-acid--CoA ligase (octadecenoate)
   ATP + CoA + octadecenoate → PPi + AMP + Octadecenoyl-CoA  (cytosol)
   Genes: 1256211_._3_._peg_._2524

184. diacylglycerol kinase (n-C14:0), EC 2.7.1.107
   ATP + 1,2-Diacyl-sn-glycerol ditetradecanoyl ⇌ ADP + 1,2-ditetradecanoyl-sn-glycerol 3-phosphate  (cytosol)
   Genes: 1256211_._3_._peg_._2078

185. CDP-diacylglycerol synthetase (n-C14:0), EC 2.7.7.41
   CTP + 1,2-ditetradecanoyl-sn-glycerol 3-phosphate ⇌ PPi + H+ + CDP-1,2-ditetradecanoylglycerol  (cytosol)
   Genes: 1256211_._3_._peg_._2090

186. 2-dehydropantoate formaldehyde-lyase (3-methyl-2-oxobutanoate-forming), EC 2.1.2.11, 4.1.2.12
   2-Dehydropantoate ⇌ Formaldehyde + 3-Methyl-2-oxobutanoate  (cytosol)
   Genes: 1256211_._3_._peg_._1821

187. formaldehyde:NAD+ oxidoreductase (mycothiol-formylating), EC 1.2.1.-, 1.2.1.66
   NAD + Formaldehyde + Mycothiol ⇌ NADH + H+ + S-Formylmycothiol  (cytosol)
   Genes: 1256211_._3_._peg_._2148

188. 4-(phosphonooxy)threonine:NAD oxidoreductase, EC 1.1.1.262
   NAD + 4-(Phosphonooxy)-threonine ⇌ NADH + CO2 + 3-Amino-2-oxopropyl phosphate  (cytosol)
   Genes: 1256211_._3_._peg_._1636

189. diacylglycerol kinase (n-C16:1), EC 2.7.1.107
   ATP + 1,2-Diacyl-sn-glycerol dihexadec-9-enoyl ⇌ ADP + 1,2-dihexadec-9-enoyl-sn-glycerol 3-phosphate  (cytosol)
   Genes: 1256211_._3_._peg_._2078

190. CDP-diacylglycerol synthetase (n-C16:1), EC 2.7.7.41
   CTP + 1,2-dihexadec-9-enoyl-sn-glycerol 3-phosphate ⇌ PPi + H+ + CDP-1,2-dihexadec-9-enoylglycerol  (cytosol)
   Genes: 1256211_._3_._peg_._2090

191. isoheptadecanoyl-UDP-glucosyltransferase (monoglucosyl)
   UDP-glucose + 1,2-Diisoheptadecanoyl-sn-glycerol → UDP + Monoglucosyl-1,2 diisoheptadecanoylglycerol  (cytosol)

192. isoheptadecanoyl-UDP-glucosyltransferase (diglucosyl)
   UDP-glucose + Monoglucosyl-1,2 diisoheptadecanoylglycerol → UDP + Diglucosyl-1,2 diisoheptadecanoylglycerol  (cytosol)

193. isoheptadecanoyl-lipoteichoic acid synthesis (n=24), linked, unsubstituted, EC 2.7.8.12
   24 CDPglycerol + Diglucosyl-1,2 diisoheptadecanoylglycerol → 24 CMP + 24 H+ + Isoheptadecanoyllipoteichoic acid (n=24), linked, unsubstituted  (cytosol)

194. isoheptadecanoyl-lipoteichoic acid synthesis (n=24), linked, glucose substituted, EC 2.4.1.52
   24 UDP-glucose + Isoheptadecanoyllipoteichoic acid (n=24), linked, unsubstituted ⇌ 24 UDP + Isoheptadecanoyllipoteichoic acid (n=24), linked, glucose substituted  (cytosol)
   Genes: 1256211_._3_._peg_._1251 or 1256211_._3_._peg_._1252

195. isoheptadecanoyl-lipoteichoic acid synthesis (n=24), unlinked, D-alanine substituted
   24 ATP + 24 D-Alanine + Isoheptadecanoyllipoteichoic acid (n=24), linked, unsubstituted → 24 PPi + 24 AMP + 48 H+ + Isoheptadecanoyllipoteichoic acid (n=24), linked, D-alanine substituted  (cytosol)
   Genes: 1256211_._3_._peg_._148

196. isoheptadecanoyl-lipoteichoic acid synthesis (n=24), linked, N-acetylglucosamine substituted, EC 2.7.8.-
   24 UDP-N-acetylglucosamine + Isoheptadecanoyllipoteichoic acid (n=24), linked, unsubstituted → 24 UDP + Isoheptadecanoyllipoteichoic acid (n=24), linked, N-acetyl-D-glucosamine  (cytosol)

197. CDP-glycerol:poly(glycerophosphate) glycerophosphotransferase, EC 2.7.8.12
   45 CDPglycerol + N-Acetyl-beta-D-mannosaminyl-1,4-N-acetyl-D- glucosaminyldiphosphoundecaprenol → 45 CMP + 45 H+ + Prenol-45n teichoic acid  (cytosol)

198. Poly(glycerol-phosphate) alpha-glucosyltransferase, EC 2.4.1.52
   45 UDP-glucose + Prenol-45n teichoic acid ⇌ 45 UDP + Prenol-45n teichoic acid-glucose substituted  (cytosol)
   Genes: 1256211_._3_._peg_._1251 or 1256211_._3_._peg_._1252

199. D-alanine-poly(phosphoribitol) ligase, EC 6.1.1.13
   45 ATP + 45 D-Alanine + Prenol-45n teichoic acid → 45 PPi + 45 AMP + 90 H+ + Prenol-45n teichoic acid-alanine substituted  (cytosol)
   Genes: (1256211_._3_._peg_._151 or 1256211_._3_._peg_._152) and 1256211_._3_._peg_._148 and 1256211_._3_._peg_._150

200. 2-octaprenyl-6-methoxyphenol hydroxylase
   O2 + 2-Octaprenyl-6-methoxyphenol → H2O + 2-Octaprenyl-6-methoxy-1,4-benzoquinone  (cytosol)

201. Adenosine 3',5'-bisphosphate 3'-phosphohydrolase, EC 3.1.3.7
   H2O + Adenosine 3-5-bisphosphate → Phosphate + AMP  (cytosol)

202. TECA4S
   H2O + 30 UDP-glucose + 30 UDP-N-acetyl-D-galactosamine → 30 UDP + 30 H+ + 30 UMP + tcam  (cytosol)

203. stearoyl-UDP-glucosyltransferase (monoglucosyl)
   UDP-glucose + 1,2-Diacyl-sn-glycerol dioctadecanoyl → UDP + Monoglucosyl-1,2 distearoylglycerol  (cytosol)

204. stearoyl-UDP-glucosyltransferase (diglucosyl)
   UDP-glucose + Monoglucosyl-1,2 distearoylglycerol → UDP + Diglucosyl-1,2 distearoylglycerol  (cytosol)

205. stearoyl-lipoteichoic acid synthesis (n=24), linked, unsubstituted, EC 2.7.8.12
   24 CDPglycerol + Diglucosyl-1,2 distearoylglycerol → 24 CMP + 24 H+ + Stearoyllipoteichoic acid (n=24), linked, unsubstituted  (cytosol)

206. stearoyl-lipoteichoic acid synthesis (n=24), linked, glucose substituted, EC 2.4.1.52
   24 UDP-glucose + Stearoyllipoteichoic acid (n=24), linked, unsubstituted ⇌ 24 UDP + Stearoyllipoteichoic acid (n=24), linked, glucose substituted  (cytosol)
   Genes: 1256211_._3_._peg_._1251 or 1256211_._3_._peg_._1252

207. stearoyl-lipoteichoic acid synthesis (n=24), unlinked, D-alanine substituted
   24 ATP + 24 D-Alanine + Stearoyllipoteichoic acid (n=24), linked, unsubstituted → 24 PPi + 24 AMP + 48 H+ + Stearoyllipoteichoic acid (n=24), linked, D-alanine substituted  (cytosol)
   Genes: 1256211_._3_._peg_._148

208. stearoyl-lipoteichoic acid synthesis (n=24), linked, N-acetylglucosamine substituted, EC 2.7.8.-
   24 UDP-N-acetylglucosamine + Stearoyllipoteichoic acid (n=24), linked, unsubstituted → 24 UDP + Stearoyllipoteichoic acid (n=24), linked, N-acetyl-D-glucosamine  (cytosol)

209. anteisoheptadecanoyl-UDP-glucosyltransferase (monoglucosyl)
   UDP-glucose + 1,2-Dianteisoheptadecanoyl-sn-glycerol → UDP + Monoglucosyl-1,2 dianteisoheptadecanoylglycerol  (cytosol)

210. anteisoheptadecanoyl-UDP-glucosyltransferase (diglucosyl)
   UDP-glucose + Monoglucosyl-1,2 dianteisoheptadecanoylglycerol → UDP + Diglucosyl-1,2 dianteisoheptadecanoylglycerol  (cytosol)

211. anteisoheptadecanoyl-lipoteichoic acid synthesis (n=24), linked, unsubstituted, EC 2.7.8.12
   24 CDPglycerol + Diglucosyl-1,2 dianteisoheptadecanoylglycerol → 24 CMP + 24 H+ + Anteisoheptadecanoyllipoteichoic acid (n=24), linked, unsubstituted  (cytosol)

212. anteisoheptadecanoyl-lipoteichoic acid synthesis (n=24), linked, glucose substituted, EC 2.4.1.52
   24 UDP-glucose + Anteisoheptadecanoyllipoteichoic acid (n=24), linked, unsubstituted ⇌ 24 UDP + Anteisoheptadecanoyllipoteichoic acid (n=24), linked, glucose substituted  (cytosol)
   Genes: 1256211_._3_._peg_._1251 or 1256211_._3_._peg_._1252

213. anteisoheptadecanoyl-lipoteichoic acid synthesis (n=24), unlinked, D-alanine substituted
   24 ATP + 24 D-Alanine + Anteisoheptadecanoyllipoteichoic acid (n=24), linked, unsubstituted → 24 PPi + 24 AMP + 48 H+ + Anteisoheptadecanoyllipoteichoic acid (n=24), linked, D-alanine substituted  (cytosol)
   Genes: 1256211_._3_._peg_._148

214. anteisoheptadecanoyl-lipoteichoic acid synthesis (n=24), linked, N-acetylglucosamine substituted, EC 2.7.8.-
   24 UDP-N-acetylglucosamine + Anteisoheptadecanoyllipoteichoic acid (n=24), linked, unsubstituted → 24 UDP + Anteisoheptadecanoyllipoteichoic acid (n=24), linked, N-acetyl-D-glucosamine  (cytosol)

215. Lysophospholipase L1 (2-acylglycerophosphoglycerol, n-C18:0) (periplasm), EC 3.1.1.5
   H+ + ocdca + Glycerophosphoglycerol → H2O + 1-Acyl-sn-glycero-3-phosphoglycerol octadecanoyl  (cytosol)

216. Phospholipase A2 (phosphatidylglycerol, n-C18:0) (periplasm), EC 3.1.1.4
   H+ + ocdca + 1-Acyl-sn-glycero-3-phosphoglycerol octadecanoyl → H2O + Phosphatidylglycerol dioctadecanoyl  (cytosol)

217. stearoyl-cardiolipin synthase
   2 Phosphatidylglycerol dioctadecanoyl → Glycerol + Stearoylcardiolipin (B. subtilis)  (cytosol)

218. 2-octaprenylphenol hydroxylase
   O2 + 2 2-Octaprenylphenol → 2 2-Octaprenyl-6-hydroxyphenol  (cytosol)

219. 7-methyl-octanoyl-ACP:malonyl-[acyl-carrier-protein] C-acyltransferase (decarboxylating), EC 2.3.1.0
   Malonyl-acyl-carrierprotein- + 7-methyl-octanoyl-ACP → CO2 + ACP + 9-methyl-3-oxo-decanoyl-ACP  (cytosol)
   Genes: 1256211_._3_._peg_._2817 and 1256211_._3_._peg_._2894

220. 2-methylbutanoyl-CoA:[acyl-carrier-protein] transferase, EC 2.3.1.0
   2-Methylbutyryl-CoA + ACP → CoA + H+ + 2-methylbutyryl-ACP  (cytosol)

221. 4-methyl-3-oxo-hexanoyl-ACP:malonyl-[acyl-carrier-protein] C-acyltransferase (decarboxylating), EC 2.3.1.0
   Malonyl-acyl-carrierprotein- + 2-methylbutyryl-ACP → CO2 + ACP + 4-methyl-3-oxo-hexanoyl-ACP  (cytosol)
   Genes: 1256211_._3_._peg_._2817 and 1256211_._3_._peg_._2894

222. 3-methylbutanoyl-CoA:[acyl-carrier-protein] transferase, EC 2.3.1.0
   Isovaleryl-CoA + ACP → CoA + H+ + isovaleryl-ACP  (cytosol)

223. 3-methylbutanoyl-ACP:malonyl-[acyl-carrier-protein] C-acyltransferase (decarboxylating), EC 2.3.1.0
   Malonyl-acyl-carrierprotein- + isovaleryl-ACP → CO2 + ACP + 5-methyl-3-oxo-hexanoyl-ACP  (cytosol)
   Genes: 1256211_._3_._peg_._2817 and 1256211_._3_._peg_._2894

224. Fatty acid biosynthesis (n-C18:0)
   8 H2O + 16 NADP + 7 CO2 + 7 ACP + Octadecanoyl-ACP → 16 NADPH + 15 H+ + Acetoacetyl-ACP + 7 Malonyl-acyl-carrierprotein-  (cytosol)

225. 6-methyl-octanoyl-ACP:malonyl-[acyl-carrier-protein] C-acyltransferase (decarboxylating), EC 2.3.1.0
   Malonyl-acyl-carrierprotein- + 6-methyl-octanoyl-ACP → CO2 + ACP + 8-methyl-3-oxo-decanoyl-ACP  (cytosol)
   Genes: 1256211_._3_._peg_._2817 and 1256211_._3_._peg_._2894

226. 8-methyl-3-oxo-decanoyl-ACP:NADP+ oxidoreductase, EC 1.1.1.0
   NADPH + H+ + 8-methyl-3-oxo-decanoyl-ACP → NADP + 8-methyl-3-hydroxy-decanoyl-ACP  (cytosol)

227. 8-methyl-3-hydroxy-decanoyl-ACP hydro-lyase, EC 4.2.1.0
   8-methyl-3-hydroxy-decanoyl-ACP → H2O + 8-methyl-trans-dec-2-enoyl-ACP  (cytosol)

228. 8-methyl-trans-dec-2-enoyl-ACP:NADP+ oxidoreductase (A-specific), EC 1.3.1.0
   NADPH + H+ + 8-methyl-trans-dec-2-enoyl-ACP → NADP + 8-methyl-decanoyl-ACP  (cytosol)

229. 8-methyl-decanoyl-ACP:malonyl-[acyl-carrier-protein] C-acyltransferase (decarboxylating), EC 2.3.1.0
   Malonyl-acyl-carrierprotein- + 8-methyl-decanoyl-ACP → CO2 + ACP + 10-methyl-3-oxo-dodecanoyl-ACP  (cytosol)
   Genes: 1256211_._3_._peg_._2817 and 1256211_._3_._peg_._2894

230. 10-methyl-3-oxo-dodecanoyl-ACP:NADP+ oxidoreductase, EC 1.1.1.0
   NADPH + H+ + 10-methyl-3-oxo-dodecanoyl-ACP → NADP + 10-methyl-3-hydroxy-dodecanoyl-ACP  (cytosol)

231. 10-methyl-3-hydroxy-dodecanoyl-ACP hydro-lyase, EC 4.2.1.0
   10-methyl-3-hydroxy-dodecanoyl-ACP → H2O + 10-methyl-trans-dodec-2-enoyl-ACP  (cytosol)

232. 10-methyl-trans-dodec-2-enoyl-ACP:NADP+ oxidoreductase (A-specific), EC 1.3.1.0
   NADPH + H+ + 10-methyl-trans-dodec-2-enoyl-ACP → NADP + 10-methyl-dodecanoyl-ACP  (cytosol)

233. 10-methyl-dodecanoyl-ACP:malonyl-[acyl-carrier-protein] C-acyltransferase (decarboxylating), EC 2.3.1.0
   Malonyl-acyl-carrierprotein- + 10-methyl-dodecanoyl-ACP → CO2 + ACP + 12-methyl-3-oxo-tetra-decanoyl-ACP  (cytosol)
   Genes: 1256211_._3_._peg_._2817 and 1256211_._3_._peg_._2894

234. 12-methyl-3-oxo-tetra-decanoyl-ACP:NADP+ oxidoreductase, EC 1.1.1.0
   NADPH + H+ + 12-methyl-3-oxo-tetra-decanoyl-ACP → NADP + 12-methyl-3-hydroxy-tetra-decanoyl-ACP  (cytosol)

235. 12-methyl-3-hydroxy-tetra-decanoyl-ACP hydro-lyase, EC 4.2.1.0
   12-methyl-3-hydroxy-tetra-decanoyl-ACP → H2O + 12-methyl-trans-tetra-dec-2-enoyl-ACP  (cytosol)

236. 12-methyl-trans-tetra-dec-2-enoyl-ACP:NADP+ oxidoreductase (A-specific), EC 1.3.1.0
   NADPH + H+ + 12-methyl-trans-tetra-dec-2-enoyl-ACP → NADP + 12-methyl-tetra-decanoyl-ACP  (cytosol)

237. 12-methyl-tetra-decanoyl-ACP:malonyl-[acyl-carrier-protein] C-acyltransferase (decarboxylating), EC 2.3.1.0
   Malonyl-acyl-carrierprotein- + 12-methyl-tetra-decanoyl-ACP → CO2 + ACP + 14-methyl-3-oxo-hexa-decanoyl-ACP  (cytosol)
   Genes: 1256211_._3_._peg_._2817 and 1256211_._3_._peg_._2894

238. 14-methyl-3-oxo-hexa-decanoyl-ACP:NADP+ oxidoreductase, EC 1.1.1.0
   NADPH + H+ + 14-methyl-3-oxo-hexa-decanoyl-ACP → NADP + 14-methyl-3-hydroxy-hexa-decanoyl-ACP  (cytosol)

239. 14-methyl-3-hydroxy-hexa-decanoyl-ACP hydro-lyase, EC 4.2.1.0
   14-methyl-3-hydroxy-hexa-decanoyl-ACP → H2O + 14-methyl-trans-hexa-dec-2-enoyl-ACP  (cytosol)

240. 14-methyl-trans-hexa-dec-2-enoyl-ACP:NADP+ oxidoreductase (A-specific), EC 1.3.1.0
   NADPH + H+ + 14-methyl-trans-hexa-dec-2-enoyl-ACP → NADP + 14-methyl-hexa-decanoyl-ACP  (cytosol)

241. 14-methyl-hexa-decanoyl-ACP:[acyl-carrier-protein] transferase, EC 2.3.1.0
   CoA + 2 H+ + 14-methyl-hexa-decanoyl-ACP → fa12coa + ACP  (cytosol)

242. 13-methyl-tetra-decanoyl-ACP:malonyl-[acyl-carrier-protein] C-acyltransferase (decarboxylating), EC 2.3.1.0
   Malonyl-acyl-carrierprotein- + 13-methyl-tetra-decanoyl-ACP → CO2 + ACP + 15-methyl-3-oxo-hexa-decanoyl-ACP  (cytosol)
   Genes: 1256211_._3_._peg_._2817 and 1256211_._3_._peg_._2894

243. 15-methyl-3-oxo-hexa-decanoyl-ACP:NADP+ oxidoreductase, EC 1.1.1.0
   NADPH + H+ + 15-methyl-3-oxo-hexa-decanoyl-ACP → NADP + 15-methyl-3-hydroxy-hexa-decanoyl-ACP  (cytosol)

244. 15-methyl-3-hydroxy-hexa-decanoyl-ACP hydro-lyase, EC 4.2.1.0
   15-methyl-3-hydroxy-hexa-decanoyl-ACP → H2O + 15-methyl-trans-hexa-dec-2-enoyl-ACP  (cytosol)

245. 15-methyl-trans-hexa-dec-2-enoyl-ACP:NADP+ oxidoreductase (A-specific), EC 1.3.1.0
   NADPH + H+ + 15-methyl-trans-hexa-dec-2-enoyl-ACP → NADP + 15-methyl-hexa-decanoyl-ACP  (cytosol)

246. 15-methyl-hexa-decanoyl-ACP:[acyl-carrier-protein] transferase, EC 2.3.1.0
   CoA + 2 H+ + 15-methyl-hexa-decanoyl-ACP → fa11coa + ACP  (cytosol)

247. 11-methyl-dodecanoyl-ACP:malonyl-[acyl-carrier-protein] C-acyltransferase (decarboxylating), EC 2.3.1.0
   Malonyl-acyl-carrierprotein- + 11-methyl-dodecanoyl-ACP → CO2 + ACP + 13-methyl-3-oxo-tetra-decanoyl-ACP  (cytosol)
   Genes: 1256211_._3_._peg_._2817 and 1256211_._3_._peg_._2894

248. 13-methyl-3-oxo-tetra-decanoyl-ACP:NADP+ oxidoreductase, EC 1.1.1.0
   NADPH + H+ + 13-methyl-3-oxo-tetra-decanoyl-ACP → NADP + 13-methyl-3-hydroxy-tetra-decanoyl-ACP  (cytosol)

249. 13-methyl-3-hydroxy-tetra-decanoyl-ACP hydro-lyase, EC 4.2.1.0
   13-methyl-3-hydroxy-tetra-decanoyl-ACP → H2O + 13-methyl-trans-tetra-dec-2-enoyl-ACP  (cytosol)

250. 13-methyl-trans-tetra-dec-2-enoyl-ACP:NADP+ oxidoreductase (A-specific), EC 1.3.1.0
   NADPH + H+ + 13-methyl-trans-tetra-dec-2-enoyl-ACP → NADP + 13-methyl-tetra-decanoyl-ACP  (cytosol)

251. 4-methyl-pentanoyl-ACP:malonyl-[acyl-carrier-protein] C-acyltransferase (decarboxylating), EC 2.3.1.0
   Malonyl-acyl-carrierprotein- + 4-methyl-pentanoyl-ACP → CO2 + ACP + 6-methyl-3-oxo-heptanoyl-ACP  (cytosol)
   Genes: 1256211_._3_._peg_._2817 and 1256211_._3_._peg_._2894

252. 6-methyl-heptanoyl-ACP:malonyl-[acyl-carrier-protein] C-acyltransferase (decarboxylating), EC 2.3.1.0
   Malonyl-acyl-carrierprotein- + 6-methyl-heptanoyl-ACP → CO2 + ACP + 8-methyl-3-oxo-nonanoyl-ACP  (cytosol)
   Genes: 1256211_._3_._peg_._2817 and 1256211_._3_._peg_._2894

253. 9-methyl-decanoyl-ACP:malonyl-[acyl-carrier-protein] C-acyltransferase (decarboxylating), EC 2.3.1.0
   Malonyl-acyl-carrierprotein- + 9-methyl-decanoyl-ACP → CO2 + ACP + 11-methyl-3-oxo-dodecanoyl-ACP  (cytosol)
   Genes: 1256211_._3_._peg_._2817 and 1256211_._3_._peg_._2894

254. 11-methyl-3-oxo-dodecanoyl-ACP:NADP+ oxidoreductase, EC 1.1.1.0
   NADPH + H+ + 11-methyl-3-oxo-dodecanoyl-ACP → NADP + 11-methyl-3-hydroxy-dodecanoyl-ACP  (cytosol)

255. 11-methyl-3-hydroxy-dodecanoyl-ACP hydro-lyase, EC 4.2.1.0
   11-methyl-3-hydroxy-dodecanoyl-ACP → H2O + 11-methyl-trans-dodec-2-enoyl-ACP  (cytosol)

256. 11-methyl-trans-dodec-2-enoyl-ACP:NADP+ oxidoreductase (A-specific), EC 1.3.1.0
   NADPH + H+ + 11-methyl-trans-dodec-2-enoyl-ACP → NADP + 11-methyl-dodecanoyl-ACP  (cytosol)

257. 12-methyl-tridecanoyl-ACP:malonyl-[acyl-carrier-protein] C-acyltransferase (decarboxylating), EC 2.3.1.0
   Malonyl-acyl-carrierprotein- + 12-methyl-tridecanoyl-ACP → CO2 + ACP + 14-methyl-3-oxo-pentadecanoyl-ACP  (cytosol)
   Genes: 1256211_._3_._peg_._2817 and 1256211_._3_._peg_._2894

258. 5-methyl-hexanoyl-ACP:malonyl-[acyl-carrier-protein] C-acyltransferase (decarboxylating), EC 2.3.1.0
   Malonyl-acyl-carrierprotein- + 5-methyl-hexanoyl-ACP → CO2 + ACP + 7-methyl-3-oxo-octanoyl-ACP  (cytosol)
   Genes: 1256211_._3_._peg_._2817 and 1256211_._3_._peg_._2894

259. 7-methyl-3-oxo-octanoyl-ACP:NADP+ oxidoreductase, EC 1.1.1.0
   NADPH + H+ + 7-methyl-3-oxo-octanoyl-ACP → NADP + 7-methyl-3-hydroxy-octanoyl-ACP  (cytosol)

260. 7-methyl-3-hydroxy-octanoyl-ACP hydro-lyase, EC 4.2.1.0
   7-methyl-3-hydroxy-octanoyl-ACP → H2O + 7-methyl-trans-oct-2-enoyl-ACP  (cytosol)

261. 7-methyl-trans-oct-2-enoyl-ACP:NAD+ oxidoreductase (A-specific), EC 1.3.1.0
   NADH + H+ + 7-methyl-trans-oct-2-enoyl-ACP → NAD + 7-methyl-octanoyl-ACP  (cytosol)

262. 2-methylpropionyl-ACP:malonyl-[acyl-carrier-protein] C-acyltransferase (decarboxylating), EC 2.3.1.0
   Malonyl-acyl-carrierprotein- + isobutyryl-ACP → CO2 + ACP + 4-methyl-3-oxo-pentanoyl-ACP  (cytosol)
   Genes: 1256211_._3_._peg_._2817 and 1256211_._3_._peg_._2894

263. 4-methyl-hexanoyl-ACP:malonyl-[acyl-carrier-protein] C-acyltransferase (decarboxylating), EC 2.3.1.0
   Malonyl-acyl-carrierprotein- + 4-methyl-hexanoyl-ACP → CO2 + ACP + 6-methyl-3-oxo-octanoyl-ACP  (cytosol)
   Genes: 1256211_._3_._peg_._2817 and 1256211_._3_._peg_._2894

264. 6-methyl-3-oxo-octanoyl-ACP:NADP+ oxidoreductase, EC 1.1.1.0
   NADPH + H+ + 6-methyl-3-oxo-octanoyl-ACP → NADP + 6-methyl-3-hydroxy-octanoyl-ACP  (cytosol)

265. 6-methyl-3-hydroxy-octanoyl-ACP hydro-lyase, EC 4.2.1.0
   6-methyl-3-hydroxy-octanoyl-ACP → H2O + 6-methyl-trans-oct-2-enoyl-ACP  (cytosol)

266. 6-methyl-trans-oct-2-enoyl-ACP:NAD+ oxidoreductase (A-specific), EC 1.3.1.0
   NADH + H+ + 6-methyl-trans-oct-2-enoyl-ACP → NAD + 6-methyl-octanoyl-ACP  (cytosol)

267. 3-Oxooctodecanoyl-ACP:malonyl-[acyl-carrier-protein] C-acyltransferase (decarboxylating), EC 2.3.1.0
   hexadecanoyl-acp + Malonyl-acyl-carrierprotein- → CO2 + ACP + 3-Oxooctodecanoyl-ACP  (cytosol)
   Genes: 1256211_._3_._peg_._2817 and 1256211_._3_._peg_._2894

268. 8-methyl-nonanoyl-ACP:malonyl-[acyl-carrier-protein] C-acyltransferase (decarboxylating), EC 2.3.1.0
   Malonyl-acyl-carrierprotein- + 8-methyl-nonanoyl-ACP → CO2 + ACP + 10-methyl-3-oxo-undecanoyl-ACP  (cytosol)
   Genes: 1256211_._3_._peg_._2817 and 1256211_._3_._peg_._2894

269. 10-methyl-undecanoyl-ACP:malonyl-[acyl-carrier-protein] C-acyltransferase (decarboxylating), EC 2.3.1.0
   Malonyl-acyl-carrierprotein- + 10-methyl-undecanoyl-ACP → CO2 + ACP + 12-methyl-3-oxo-tridecanoyl-ACP  (cytosol)
   Genes: 1256211_._3_._peg_._2817 and 1256211_._3_._peg_._2894

270. 5-methyl-3-oxo-hexanoyl-ACP:NADP+ oxidoreductase, EC 1.1.1.0
   NADPH + H+ + 5-methyl-3-oxo-hexanoyl-ACP → NADP + 5-methyl-3-hydroxy-hexanoyl-ACP  (cytosol)

271. 5-methyl-3-hydroxy-hexanoyl-ACP hydro-lyase, EC 4.2.1.0
   5-methyl-3-hydroxy-hexanoyl-ACP → H2O + 5-methyl-trans-hex-2-enoyl-ACP  (cytosol)

272. 5-methyl-trans-hex-2-enoyl-ACP:NADP+ oxidoreductase (A-specific), EC 1.3.1.0
   NADPH + H+ + 5-methyl-trans-hex-2-enoyl-ACP → NADP + 5-methyl-hexanoyl-ACP  (cytosol)

273. 4-methyl-3-oxo-hexanoyl-ACP:NADP+ oxidoreductase, EC 1.1.1.0
   NADPH + H+ + 4-methyl-3-oxo-hexanoyl-ACP → NADP + 4-methyl-3-hydroxy-hexanoyl-ACP  (cytosol)

274. 4-methyl-3-hydroxy-hexanoyl-ACP hydro-lyase, EC 4.2.1.0
   4-methyl-3-hydroxy-hexanoyl-ACP → H2O + 4-methyl-trans-hex-2-enoyl-ACP  (cytosol)

275. 4-methyl-trans-hex-2-enoyl-ACP:NAD+ oxidoreductase (A-specific), EC 1.3.1.0
   NADH + H+ + 4-methyl-trans-hex-2-enoyl-ACP → NAD + 4-methyl-hexanoyl-ACP  (cytosol)

276. 9-methyl-3-oxo-decanoyl-ACP:NADP+ oxidoreductase, EC 1.1.1.0
   NADPH + H+ + 9-methyl-3-oxo-decanoyl-ACP → NADP + 9-methyl-3-hydroxy-decanoyl-ACP  (cytosol)

277. 9-methyl-3-hydroxy-decanoyl-ACP hydro-lyase, EC 4.2.1.0
   9-methyl-3-hydroxy-decanoyl-ACP → H2O + 9-methyl-trans-dec-2-enoyl-ACP  (cytosol)

278. 9-methyl-trans-dec-2-enoyl-ACP:NAD+ oxidoreductase (A-specific), EC 1.3.1.0
   NADH + H+ + 9-methyl-trans-dec-2-enoyl-ACP → NAD + 9-methyl-decanoyl-ACP  (cytosol)

279. Methyltransferase, EC 2.1.1.-
   S-Adenosyl-L-methionine + Tetrahydropteroyltri-L-glutamate → S-Adenosyl-homocysteine + H+ + 5-Methyltetrahydropteroyltri-L-glutamate  (cytosol)
   Genes: 1256211_._3_._peg_._1814 or 1256211_._3_._peg_._1815

280. S-adenosylmethione:2-demthylmenaquinone methyltransferase (menaquinone 7)
   S-Adenosyl-homocysteine + H+ + Menaquinone 7 → S-Adenosyl-L-methionine + 2dmmq7  (cytosol)

281. 1,4-dihydroxy-2-naphthoate octaprenyltransferase
   NADH + CO2 + PPi + H+ + 2dmmq7 → NAD + 1-4-Dihydroxy-2-naphthoate + all-trans-Heptaprenyl diphosphate  (cytosol)

282. biotin-carboxyl-carrier-protein:carbon-dioxide ligase (ADP-forming), EC 6.3.4.14
   ATP + H2CO3 + Holo-[carboxylase] ⇌ ADP + Phosphate + H+ + Carboxybiotin-carboxyl-carrier protein  (cytosol)
   Genes: 1256211_._3_._peg_._2818 and 1256211_._3_._peg_._2820

283. Acetyl-CoA:carbon-dioxide ligase (ADP-forming), EC 6.4.1.2
   Acetyl-CoA + Carboxybiotin-carboxyl-carrier protein → Malonyl-CoA + Holo-[carboxylase]  (cytosol)
   Genes: 1256211_._3_._peg_._223 and 1256211_._3_._peg_._224

284. glycogen synthase (ADPGlc), EC 2.4.1.21
   ADPglucose + glycogen(n-1) ⇌ ADP + Glycogen  (cytosol)
   Genes: 1256211_._3_._peg_._104

285. 1,4-alpha-glucan-branching enzyme
   Phosphate + Glycogen ⇌ Glucose-1-phosphate + glycogen(n-1)  (cytosol)
   Genes: 1256211_._3_._peg_._103